One subsystem of 1263758.3 (emmamglass/PATHGENN), a genome-scale metabolic model of Mycoplasmoides pneumoniae 51494: 41 reactions and 20 genes.
The model file names no subsystems; reactions are grouped by the subsystem or pathway that their identifiers have in BiGG, VMH, KEGG or MetaCyc, so a group may be only a fragment of its pathway.
Gene identifiers with a prefix, such as mpn:MPN395, appear to be sequence matches in KEGG and can belong to other species.

- Guanine + PRPP -> GMP + PPi + H+ in the cytosol. Diphosphate 5-Phospho-Alpha-D-Ribosyltransferase (EC 2.4.2.22, 2.4.2.7, 2.4.2.8), encoded by mpn:MPN395 or mpn:MPN672 or syf:Synpcc7942_2454.
- ATP + H+ + GMP <-> ADP + GDP in the cytosol. Guanylate Kinase (EC 2.7.4.8), encoded by mpj:MPNE_0278.
- H2O + GMP <-> Phosphate + Guanosine in the cytosol. 5'-AMP nucleotidase (EC 3.1.3.5), encoded by upr:UP3_c0081.
- 5-Amino-4-imidazolecarboxyamide + PRPP -> AICAR + PPi + H+ in the cytosol. 1-(5'-Phosphoribosyl)-5-Amino-4-Imidazolecarboxamide:Pyrophosphate Phosphoribosyltransferase (EC 2.4.2.7), encoded by mpn:MPN395 or syf:Synpcc7942_2454.
- GDP + Phosphoenolpyruvate + H+ <-> Pyruvate + GTP in the cytosol. GTP:pyruvate 2-O-phosphotransferase (EC 2.7.1.40), encoded by mpn:MPN303.
- dGDP + Phosphoenolpyruvate + H+ <-> dGTP + Pyruvate in the cytosol. dATP:pyruvate O2-phosphotransferase (EC 2.7.1.40), encoded by mpn:MPN303.
- dADP + Phosphoenolpyruvate + H+ <-> dATP + Pyruvate in the cytosol. dATP:pyruvate 2-O-phosphotransferase (EC 2.7.1.40), encoded by mpn:MPN303.
- GDP + trdrd <-> H2O + dGDP + trdox in the cytosol. 2'-Deoxyguanosine 5'-diphosphate:oxidized-thioredoxin (EC 1.17.4.1), encoded by mpn:MPN324 or pzi:CWO85_01355 or mpn:MPN322.
- dGMP + ATP + H+ <-> ADP + dGDP in the cytosol. Dgmp Phosphotransferase (EC 2.7.4.12, 2.7.4.8), encoded by mpj:MPNE_0278.
- ADP + trdrd <-> H2O + dADP + trdox in the cytosol. 2'-Deoxyadenosine 5'-diphosphate:oxidized-thioredoxin (EC 1.17.4.1), encoded by mpn:MPN324 or pzi:CWO85_01355 or mpn:MPN322.
- dAMP + ATP + H+ <-> ADP + dADP in the cytosol. Atp:Damp Phosphotransferase (EC 2.7.4.11, 2.7.4.3), encoded by mpm:MPNA1850.
- APS + PPi -> Sulfate + ATP in the cytosol. Sulfate Adenylyltransferase (EC 2.7.7.4), encoded by noa:BKM31_10935 or ppse:BN5_3491 or bsym:CIT39_26695 or alus:STSP2_01044.
- ATP + APS <-> 3-phosphoadenylylsulfate + ADP + H+ in the cytosol. Adenylylsulfate Kinase (EC 2.7.1.25), encoded by noa:BKM31_10935 or ppse:BN5_3491 or bsym:CIT39_26695 or alus:STSP2_01044.
- ATP + AMP + H+ <-> 2 ADP in the cytosol. Adenylokinase (EC 2.7.4.3), encoded by mpm:MPNA1850.
- HYXN + PRPP -> IMP + PPi + H+ in the cytosol. Hypoxanthine Phosphoribosyltransferase (EC 2.4.2.8), encoded by mpn:MPN672.
- H2O + IMP <-> Inosine + Phosphate in the cytosol. 5'-AMP nucleotidase (EC 3.1.3.5, 3.1.3.99), encoded by upr:UP3_c0081.
- XAN + PRPP -> XMP + PPi + H+ in the cytosol. Xmp:Pyrophosphate Phosphoribosyltransferase (EC 2.4.2.22, 2.4.2.8), encoded by mpn:MPN672.
- H2O + XMP -> Xanthosine + Phosphate in the cytosol. Xanthosine 5'-Phosphate Phosphohydrolase (EC 3.1.3.5), encoded by upr:UP3_c0081.
- Guanosine 3',5'-bis(diphosphate) + H2O -> PPi + GDP in the cytosol. Guanosine-3',5'-bis(diphosphate) 3'-pyrophosphohydrolase (EC 3.1.7.2), encoded by mpb:C985_0400.
- ATP + GTP <-> Guanosine 5'-triphosphate,3'-diphosphate + AMP + 2 H+ in the cytosol. Gtp Diphosphokinase (EC 2.7.6.5), encoded by mpb:C985_0400.
- ATP + APS -> AppppA + Sulfate + H+ in the cytosol. APS:ATP adenylyltransferase (EC 2.7.7.53), encoded by marm:YQ22_15820.
- ATP + ADP -> Phosphate + H+ + AppppA in the cytosol. ADP:ATP adenylyltransferase (EC 2.7.7.53), encoded by marm:YQ22_15820.
- ADP + 2 H+ + Carbamoylphosphate -> ATP + CO2 + NH3 in the cytosol. ATP:carbamate phosphotransferase (EC 2.7.2.2), encoded by mpn:MPN307.
- 2',3'-Cyclic GMP + H2O <-> Gp + H+ in the cytosol. 2',3'-Cyclic GMP 3'-nucleotidohydrolase (EC 3.1.4.16), encoded by upr:UP3_c0081.
- H2O + Gp -> Guanosine + Phosphate in the cytosol. 3'-nucleotidase (GMP) (EC 3.1.3.6), encoded by upr:UP3_c0081.
- 2',3'-Cyclic AMP + H2O <-> 3'-AMP + H+ in the cytosol. 2',3'-Cyclic AMP 3'-nucleotidohydrolase (EC 3.1.4.16), encoded by upr:UP3_c0081.
- H2O + 3'-AMP -> Phosphate + Adenosine in the cytosol. 3'-Adenosine monophosphate phosphohydrolase (EC 3.1.3.6), encoded by upr:UP3_c0081.
- Adenosine + ATP -> ADP + AMP + H+ in the cytosol. ADENOSINE-KINASE-RXN (EC 2.7.1.20, 2.7.1.74), encoded by mpm:MPNA3860.
- Phosphate + Adenosine <-> Adenine + Ribose 1-phosphate in the cytosol. Purine Nucleoside Phosphorylase (EC 2.4.2.1), encoded by mpn:MPN062.
- PRPP + Adenine -> PPi + AMP + H+ in the cytosol. ADENPRIBOSYLTRAN-RXN (EC 2.4.2.7, 2.4.2.8), encoded by mpn:MPN395 or mpn:MPN672 or syf:Synpcc7942_2454.
- Adenine + deoxyribose-1-phosphate -> Phosphate + Deoxyadenosine in the cytosol. Deoxyadenosine:orthophosphate ribosyltransferase (EC 2.4.2.1), encoded by mpn:MPN062.
- Deoxyadenosine + ATP <-> ADP + H+ + dAMP in the cytosol. ATP:deoxyadenosine 5'-phosphotransferase (EC 2.7.1.76), encoded by mpm:MPNA3860.
- H2O + dAMP -> Phosphate + Deoxyadenosine in the cytosol. 2'-Deoxyadenosine 5'-monophosphate phosphohydrolase (EC 3.1.3.5), encoded by upr:UP3_c0081.
- HYXN + Ribose 1-phosphate -> Phosphate + Inosine in the cytosol. Inosine:Phosphate Alpha-D-Ribosyltransferase (EC 2.4.2.1, 2.4.2.15), encoded by mpn:MPN062.
- XAN + Ribose 1-phosphate -> Phosphate + Xanthosine in the cytosol. Xanthosine:Orthophosphate Ribosyltransferase (EC 2.4.2.-, 2.4.2.1), encoded by mpn:MPN062.
- Guanine + Ribose 1-phosphate -> Phosphate + Guanosine in the cytosol. Purine Nucleoside Phosphorylase (EC 2.4.2.1, 2.4.2.15), encoded by mpn:MPN062.
- H2O + AMP -> Phosphate + Adenosine in the cytosol. 5'-Nucleotidase (EC 3.1.3.5), encoded by upr:UP3_c0081.
- H2O + dGMP -> Deoxyguanosine + Phosphate in the cytosol. 2'-Deoxyguanosine 5'-monophosphate phosphohydrolase (EC 3.1.3.5), encoded by upr:UP3_c0081.
- Guanine + deoxyribose-1-phosphate -> Phosphate + Deoxyguanosine in the cytosol. Deoxyguanosine:orthophosphate ribosyltransferase (EC 2.4.2.1, 2.4.2.4), encoded by mpn:MPN062.
- HYXN + deoxyribose-1-phosphate -> Deoxyinosine + Phosphate in the cytosol. Deoxyinosine:orthophosphate ribosyltransferase (EC 2.4.2.1, 2.4.2.4), encoded by mpn:MPN062.
- H2O + ATP -> ADP + Phosphate + H+ in the cytosol. 3.6.4.9-RXN (EC 3.6.1.15, 3.6.1.3, 3.6.1.5), encoded by mic:Mic7113_6274.

Genes: mpn:MPN395, mpn:MPN672, syf:Synpcc7942_2454, mpn:MPN303, mpn:MPN324, pzi:CWO85_01355, mpn:MPN322, noa:BKM31_10935, ppse:BN5_3491, bsym:CIT39_26695, alus:STSP2_01044, mpm:MPNA1850, mpb:C985_0400, mpm:MPNA3860, mpj:MPNE_0278, marm:YQ22_15820, mpn:MPN307, upr:UP3_c0081, mpn:MPN062, mic:Mic7113_6274

Subsystem: Purine metabolism